Alanine and Aspartate Metabolism in Limosilactobacillus reuteri
Subsystem of Lreu_MM4_1A (Lactobacillus_reuteri_MM41A_GEM), a genome-scale metabolic model of Limosilactobacillus reuteri. It holds 7 reactions and 11 genes.
The model file names no subsystems; reactions are grouped by the subsystem or pathway that their identifiers have in BiGG, VMH, KEGG or MetaCyc, so a group may be only a fragment of its pathway.

1. Alanine racemase (ALAR), EC 5.1.1.1
   L-Alanine <=> D-Alanine  (cytosol)
   Genes: HMPREF0536_RS01450 or b4053_missing

2. L-alanine transaminase (ALATA_L), EC 2.6.1.2
   2-Oxoglutarate + L-Alanine <=> L-Glutamate + Pyruvate  (cytosol)
   Genes: b2290_missing or HMPREF0536_RS02005

3. aspartate transaminase (ASPTA), EC 2.6.1.1
   2-Oxoglutarate + L-Aspartate <=> L-Glutamate + Oxaloacetate  (cytosol)
   Genes: HMPREF0536_RS02005

4. Aspartate racemase (ASPR), EC 5.1.1.13
   D-Aspartate <=> L-Aspartate  (cytosol)
   Genes: HMPREF0536_RS01665

5. Asparagine synthase (glutamine-hydrolysing) (ASNS1), EC 6.3.5.4
   L-Aspartate + ATP + L-Glutamine + H2O => AMP + L-Asparagine + L-Glutamate + H+ + Diphosphate  (cytosol)
   Genes: (LLMG_RS01910_missing or HMPREF0536_RS09880) or (HMPREF0536_RS09880 or lp_3085_missing)

6. L-asparaginase (ASNN), EC 3.5.1.1, 3.5.1.38, 3.5.5.4
   L-Asparagine + H2O => L-Aspartate + Ammonium  (cytosol)
   Genes: HMPREF0536_RS09700 or b0828_missing

7. Asparagine synthetase (ASNS2), EC 6.3.1.1, 6.3.5.4
   L-Aspartate + ATP + Ammonium => AMP + L-Asparagine + H+ + Diphosphate  (cytosol)
   Genes: HMPREF0536_RS09625 or HMPREF0536_RS09880